Reactions with no subsystem in Mycobacterium abscessus (strain ATCC 19977 / DSM 44196) (part 3 of 8)
Subsystem of Path2Models BMID000000140460, a genome-scale metabolic model of Mycobacterium abscessus (strain ATCC 19977 / DSM 44196). It holds 1014 reactions and 743 genes.

- a cis-keto-meroacyl-AMP + 2-carboxyl-cerotoyl-CoA ⇌ a cis-keto-meroacyl-[pks13-n-ppb] + CoA + AMP + a 2-carboxyl-cerotoyl-[pks13-c-ppb] in the intracellular. MNXR24486_i (EC 2.1.1.-), no gene assigned.
- CoA + a trans-methoxy-meroacyl-[pks13-n-ppb] + AMP + a 2-carboxyl-cerotoyl-[pks13-c-ppb] ⇌ a trans-methoxy-meroacyl-AMP + 2-carboxyl-cerotoyl-CoA in the intracellular. MNXR24485_i (EC 2.1.1.-), no gene assigned.
- CoA + a trans-keto-meroacyl-[pks13-n-ppb] + AMP + a 2-carboxyl-cerotoyl-[pks13-c-ppb] ⇌ a trans-keto-meroacyl-AMP + 2-carboxyl-cerotoyl-CoA in the intracellular. MNXR24487_i (EC 2.1.1.-), no gene assigned.
- a cis-methoxy-meroacyl-AMP + 2-carboxyl-cerotoyl-CoA ⇌ a cis-methoxy-meroacyl-[pks13-n-ppb] + CoA + AMP + a 2-carboxyl-cerotoyl-[pks13-c-ppb] in the intracellular. MNXR24596_i (EC 2.1.1.-), no gene assigned.
- an α-meroacyl-AMP + 2-carboxyl-cerotoyl-CoA ⇌ an α-meroacyl-[pks13-n-ppb] + CoA + AMP + a 2-carboxyl-cerotoyl-[pks13-c-ppb] in the intracellular. MNXR24451_i (EC 2.1.1.-), no gene assigned.
- H(+) + 2-carboxyl-cerotoyl-CoA ⇌ hexacosanoyl-CoA + CO(2) in the intracellular. MNXR64061_i (EC 6.4.1.3), encoded by MetaCyc_GJTG_181_MONOMER or MetaCyc_GJTG_1074_MONOMER or MetaCyc_GJTG_1887_MONOMER or MetaCyc_GJTG_2077_MONOMER or MetaCyc_GJTG_3647_MONOMER or MetaCyc_GJTG_3659_MONOMER.
- hexacosanoyl-CoA + holo-[acyl-carrier protein] ⇌ a cerotoyl-[acp] + CoA in the intracellular. MNXR64068_i (EC 2.3.1.-), no gene assigned.
- NADH(2-) + a trans-hexacos-2-enoyl-[acp] ⇌ a cerotoyl-[acp] + NAD(+) in the intracellular. MNXR20823_i (EC 2.3.1.-), no gene assigned.
- H(+) + NADH(2-) + a [pyruvate dehydrogenase E2 protein] N6-lipoyl-L-lysine ⇌ a [pyruvate dehydrogenase E2 protein] N6-dihydrolipoyl-L-lysine + NAD(+) in the intracellular. MNXR24110_i (EC 1.8.1.4), encoded by MetaCyc_GJTG_134_MONOMER or MetaCyc_GJTG_900_MONOMER or MetaCyc_GJTG_1895_MONOMER or MetaCyc_GJTG_4146_MONOMER.
- CoA + a [pyruvate dehydrogenase E2 protein] N6-S-acetyldihydrolipoyl-L-lysine ⇌ a [pyruvate dehydrogenase E2 protein] N6-dihydrolipoyl-L-lysine + acetyl-CoA(4-) in the intracellular. MNXR24111_i (EC 2.3.1.12), encoded by MetaCyc_GJTG_134_MONOMER or MetaCyc_GJTG_1895_MONOMER.
- CoA + 3,22-dioxochol-4-en-24-oyl-CoA ⇌ acetyl-CoA(4-) + 3-oxo-23,24-bisnorchol-4-en-22-oyl-CoA in the intracellular. MNXR22325_i (EC 2.3.1.16), encoded by MetaCyc_GJTG_908_MONOMER or MetaCyc_GJTG_1004_MONOMER.
- 3-oxo-23,24-bisnorchol-4-en-22-oyl-CoA + an oxidized electron acceptor ⇌ 3-one-23,24-bisnorchol-1,4-dien-22-yl-CoA + AH2 in the intracellular. MNXR62676_i (EC 1.3.99.4), encoded by MetaCyc_GJTG_81_MONOMER or MetaCyc_GJTG_627_MONOMER.
- 2 H2O + chlorite + an oxidized electron acceptor ⇌ H(+) + perchlorate + AH2 in the intracellular. MNXR62396_i (EC 1.97.1.-), no gene assigned.
- H(+) + H2O + chlorite + an oxidized electron acceptor ⇌ AH2 + chlorate in the intracellular. Chlorite:acceptor oxidoreductase (EC 1.97.1.1), no gene assigned.
- 2 H(+) + 2-iminoacetate + 5'-deoxyadenosine + L-methionine zwitterion + 4-methylphenol + an oxidized electron acceptor ⇌ S-adenosyl-L-methionine + AH2 + L-tyrosine zwitterion in the intracellular. MNXR57578_i (EC 4.1.99.19), no gene assigned.
- H(+) + formate + an oxidized electron acceptor ⇌ CO(2) + AH2 in the intracellular. formate:acceptor oxidoreductase (EC 1.1.99.33), encoded by MetaCyc_GJTG_1001_MONOMER or MetaCyc_GJTG_1604_MONOMER.
- H(+) + 2-acetyllactate + an oxidized electron acceptor ⇌ CO(2) + butane-2,3-dione + AH2 in the intracellular. MNXR63289_i, no gene assigned.
- 3-oxosteroid + an oxidized electron acceptor ⇌ a 3-oxo-D1-steroid + AH2 in the intracellular. MNXR61632_i (EC 1.3.99.4), encoded by MetaCyc_GJTG_81_MONOMER or MetaCyc_GJTG_627_MONOMER.
- an oxidized electron acceptor + cholest-4-en-3-one ⇌ cholest-dien-3-one + AH2 in the intracellular. MNXR62664_i (EC 1.3.99.4), encoded by MetaCyc_GJTG_81_MONOMER or MetaCyc_GJTG_627_MONOMER.
- 2 H2O + an oxidized electron acceptor ⇌ hydrogen peroxide + AH2 in the intracellular. donor:hydrogen-peroxide oxidoreductase (EC 1.11.1.16, 1.11.1.21, 1.11.1.7), encoded by MetaCyc_GJTG_355_MONOMER or MetaCyc_GJTG_1853_MONOMER or MetaCyc_GJTG_2484_MONOMER or MetaCyc_GJTG_2544_MONOMER.
- AH2 + 3-(cyclohexa-1,3-dien-1-yl)-2-oxopropanoate ⇌ an oxidized electron acceptor + 3-[(1S)-cyclohex-3-en-1-yl)]-2-oxopropanoate in the intracellular. MNXR62455_i, no gene assigned.
- AH2 + prephenate ⇌ dehydroprephenate + an oxidized electron acceptor in the intracellular. MNXR62454_i, no gene assigned.
- H(+) + dehydroprephenate ⇌ CO(2) + H2O + 3-(cyclohexa-1,3-dien-1-yl)-2-oxopropanoate in the intracellular. MNXR21674_i, no gene assigned.
- a cis,cis-delta13,25-C44:2-[acp] + a malonyl-[acp] ⇌ a cis,cis-delta15,27-3-oxo-C46:2-[acp] + CO(2) + holo-[acyl-carrier protein] in the intracellular. MNXR64060_i (EC 2.3.1.179), no gene assigned.
- H(+) + a cis,cis-delta15,27-3-oxo-C46:2-[acp] + NADPH ⇌ a cis,cis-delta15,27-3-hydroxyC46:2-[acp] + NADP(+) in the intracellular. MNXR64065_i (EC 1.1.1.100), encoded by MetaCyc_GJTG_2043_MONOMER or MetaCyc_GJTG_2736_MONOMER or MetaCyc_GJTG_4460_MONOMER.
- a cis,cis-delta15,27-3-hydroxyC46:2-[acp] ⇌ a trans-delta2-cis,cis-delta15,27-C46:3-[acp] + H2O in the intracellular. MNXR24548_i, no gene assigned.
- H(+) + NADH(2-) + a trans-delta2-cis,cis-delta15,27-C46:3-[acp] ⇌ a cis,cis-delta15,27-C46:2-[acp] + NAD(+) in the intracellular. MNXR64072_i (EC 1.3.1.-), no gene assigned.
- H(+) + NADH(2-) + an [apo BCAA dehydrogenase E2 protein] N6-lipoyl-L-lysine ⇌ an [apo BCAA dehydrogenase E2 protein] N6-dihydrolipoyl-L-lysine + NAD(+) in the intracellular. MNXR22918_i (EC 1.8.1.4), encoded by MetaCyc_GJTG_900_MONOMER or MetaCyc_GJTG_4146_MONOMER.
- isobutyryl-CoA + an [apo BCAA dehydrogenase E2 protein] N6-dihydrolipoyl-L-lysine ⇌ an [apo BCAA dehydrogenase E2 protein] N6-S-[2-methylpropanoyl]dihydrolipoyl-L-lysine + CoA in the intracellular. MNXR19382_i (EC 2.3.1.168), no gene assigned.
- H(+) + 3-methyl-2-oxobutanoate + an [apo BCAA dehydrogenase E2 protein] N6-lipoyl-L-lysine ⇌ an [apo BCAA dehydrogenase E2 protein] N6-S-[2-methylpropanoyl]dihydrolipoyl-L-lysine + CO(2) in the intracellular. MNXR61463_i (EC 1.2.4.4), no gene assigned.
- a cis,cis-delta11,23-C42:2-[acp] + a malonyl-[acp] ⇌ a cis,cis-delta13,25-3-oxo-C44:2-[acp] + CO(2) + holo-[acyl-carrier protein] in the intracellular. MNXR64046_i (EC 2.3.1.179), no gene assigned.
- H(+) + a cis,cis-delta13,25-3-oxo-C44:2-[acp] + NADPH ⇌ a cis,cis-delta13,25-3-hydroxyC44:2-[acp] + NADP(+) in the intracellular. MNXR64031_i (EC 1.1.1.100), encoded by MetaCyc_GJTG_2043_MONOMER or MetaCyc_GJTG_2736_MONOMER or MetaCyc_GJTG_4460_MONOMER.
- a cis,cis-delta13,25-3-hydroxyC44:2-[acp] ⇌ a trans-delta2-cis,cis-delta13,25-C44:3-[acp] + H2O in the intracellular. MNXR24484_i, no gene assigned.
- H(+) + NADH(2-) + a trans-delta2-cis,cis-delta13,25-C44:3-[acp] ⇌ a cis,cis-delta13,25-C44:2-[acp] + NAD(+) in the intracellular. MNXR64049_i (EC 1.3.1.-), no gene assigned.
- H(+) + NADH(2-) + a [glycine-cleavage complex H protein] N6-lipoyl-L-lysine ⇌ a [glycine-cleavage complex H protein] N6-dihydrolipoyl-L-lysine + NAD(+) in the intracellular. MNXR23378_i (EC 1.8.1.4), encoded by MetaCyc_GJTG_900_MONOMER or MetaCyc_GJTG_1960_MONOMER or MetaCyc_GJTG_4146_MONOMER.
- a [glycine-cleavage complex H protein] N6-aminomethyldihydrolipoyl-L-lysine + (6S)-5,6,7,8-tetrahydrofolate ⇌ a [glycine-cleavage complex H protein] N6-dihydrolipoyl-L-lysine + NH4(+) + (6R)-5,10-methylenetetrahydrofolate in the intracellular. MNXR20390_i (EC 2.1.2.10), encoded by MetaCyc_GJTG_1960_MONOMER.
- alpha-aminobutyric acid + H2O ⇌ 2-oxobutanoate + NH4(+) + 2 H(+) in the intracellular. RXN-14033, encoded by MetaCyc_GJTG_3301_MONOMER or MetaCyc_GJTG_4688_MONOMER.
- H2O + cystine zwitterion ⇌ NH4(+) + pyruvate + 3-disulfanyl-L-alanine zwitterion in the intracellular. MNXR37072_i (EC 4.4.1.-), encoded by MetaCyc_GJTG_3301_MONOMER or MetaCyc_GJTG_4688_MONOMER.
- H2O + monocarboxylic acid amide ⇌ H(+) + NH4(+) + fatty acid anion in the intracellular. Monocarboxylic acid amide amidohydrolase (EC 3.5.1.4), encoded by MetaCyc_GJTG_728_MONOMER or MetaCyc_GJTG_1685_MONOMER or MetaCyc_GJTG_2035_MONOMER or MetaCyc_GJTG_2193_MONOMER or MetaCyc_GJTG_4432_MONOMER or MetaCyc_GJTG_4659_MONOMER.
- H2O + 1,2-diacyl-sn-glycerol ⇌ H(+) + 2-acylglycerol + fatty acid anion in the intracellular. 1,2-Diacyl-sn-glycerol acylhydrolase (EC 3.1.1.-, 3.1.1.3), no gene assigned.
- 2-acylglycerol ⇌ a monoacylglycerol in the intracellular. MNXR63184_i, no gene assigned.
- H2O + acyl-CoA ⇌ H(+) + CoA + fatty acid anion in the intracellular. Acyl-CoA hydrolase (EC 3.1.2.18, 3.1.2.19, 3.1.2.20), encoded by MetaCyc_GJTG_986_MONOMER or MetaCyc_GJTG_2652_MONOMER or MetaCyc_GJTG_2904_MONOMER.
- 2 H(+) + H2O + hnu + flavin mononucleotide + fatty acid anion ⇌ FMNH2 + aldehyde + dioxygen in the intracellular. Alkanal,reduced-FMN:oxygen oxidoreductase (1-hydroxylating, luminescing) (EC 1.14.14.3), encoded by MetaCyc_GJTG_951_MONOMER.
- 2 an oxidized cytochrome cL + a primary alcohol ⇌ 2 a reduced cytochrome cL + aldehyde in the intracellular. MNXR37386_i (EC 1.1.2.7), encoded by MetaCyc_GJTG_4389_MONOMER or MetaCyc_GJTG_4576_MONOMER.
- a primary alcohol + 2 an oxidized cytochrome c550 ⇌ aldehyde + 2 a reduced cytochrome c550 in the intracellular. MNXR37387_i (EC 1.1.2.8), encoded by MetaCyc_GJTG_4389_MONOMER or MetaCyc_GJTG_4576_MONOMER.
- H(+) + aldehyde + NADPH ⇌ NADP(+) + a primary alcohol in the intracellular. primary_alcohol:NADP+ oxidoreductase (EC 1.1.1.2, 1.1.1.71), encoded by MetaCyc_GJTG_987_MONOMER or MetaCyc_GJTG_1866_MONOMER or MetaCyc_GJTG_2052_MONOMER or MetaCyc_GJTG_4389_MONOMER or MetaCyc_GJTG_4406_MONOMER or MetaCyc_GJTG_4576_MONOMER or MetaCyc_GJTG_3416_MONOMER.
- H2O + NAD(+) + a primary alcohol ⇌ H(+) + NADH(2-) + alkyl hydroperoxide in the intracellular. MNXR62107_i (EC 1.8.1.-), encoded by MetaCyc_GJTG_197_MONOMER or MetaCyc_GJTG_4424_MONOMER or MetaCyc_GJTG_4425_MONOMER.
- H(+) + NADH(2-) + a [lipoyl-carrier protein] N6-lipoyl-L-lysine ⇌ a [lipoyl-carrier protein] N6-dihydrolipoyl-L-lysine + NAD(+) in the intracellular. MNXR61473_i (EC 1.8.1.4), encoded by MetaCyc_GJTG_900_MONOMER or MetaCyc_GJTG_4146_MONOMER.
- H(+) + NADH(2-) + a trans-delta2-cis,cis-delta11,23-C42:3-[acp] ⇌ a cis,cis-delta11,23-C42:2-[acp] + NAD(+) in the intracellular. MNXR64028_i (EC 1.3.1.-), no gene assigned.
- H(+) + NADH(2-) + a trans-delta2-cis,cis-9,21-C40:3-[acp] ⇌ a cis,cis-delta9,21-C40:2-[acp] + NAD(+) in the intracellular. MNXR64067_i (EC 1.3.1.-), no gene assigned.
- a cis,cis-delta11,23-3-oxo-C42:2-[acp] + CO(2) + holo-[acyl-carrier protein] ⇌ a cis,cis-delta9,21-C40:2-[acp] + a malonyl-[acp] in the intracellular. MNXR64070_i (EC 2.3.1.179), no gene assigned.
- a cis,cis-delta7,19-C38:2-[acp] + a malonyl-[acp] ⇌ a cis,cis-delta9,21-3-oxo-C40:2-[acp] + CO(2) + holo-[acyl-carrier protein] in the intracellular. MNXR64023_i (EC 2.3.1.179), no gene assigned.
- H(+) + a cis,cis-delta9,21-3-oxo-C40:2-[acp] + NADPH ⇌ a cis,cis-delta9,21-3-hydroxyC40:2-[acp] + NADP(+) in the intracellular. MNXR64037_i (EC 1.1.1.100), encoded by MetaCyc_GJTG_2043_MONOMER or MetaCyc_GJTG_2736_MONOMER or MetaCyc_GJTG_4460_MONOMER.
- a cis,cis-delta9,21-3-hydroxyC40:2-[acp] ⇌ a trans-delta2-cis,cis-9,21-C40:3-[acp] + H2O in the intracellular. MNXR24492_i, no gene assigned.
- D-threo-isocitrate(3-) + NADP(+) ⇌ CO(2) + 2-oxoglutarate + NADPH in the intracellular. MNXR3069_i (EC 1.1.1.42), encoded by MetaCyc_GJTG_3702_MONOMER.
- H(+) + 2-oxoglutarate + an aminated amine donor ⇌ L-glutamate + a deaminated amine donor in the intracellular. MNXR62712_i (EC 2.6.1.-), no gene assigned.
- H(+) + an aminated amine donor + vanillin ⇌ vanillylamine + a deaminated amine donor in the intracellular. MNXR63637_i (EC 2.6.1.-), encoded by MetaCyc_GJTG_221_MONOMER or MetaCyc_GJTG_309_MONOMER or MetaCyc_GJTG_2180_MONOMER or MetaCyc_GJTG_2624_MONOMER or MetaCyc_GJTG_3373_MONOMER or MetaCyc_GJTG_3985_MONOMER or MetaCyc_GJTG_4688_MONOMER.
- 3 H(+) + piperideine + H2O + an aminated amine donor ⇌ H(+) + cadaverine + a deaminated amine donor in the intracellular. MNXR62223_i (EC 2.6.1.-), encoded by MetaCyc_GJTG_3662_MONOMER.
- H(+) + an aminated amine donor + deamino α-keto demethylphosphinothricin ⇌ demethyl-phosphinothricin + a deaminated amine donor in the intracellular. MNXR62219_i (EC 2.6.1.-), no gene assigned.
- H(+) + an aminated amine donor + 3-[(1S)-cyclohex-3-en-1-yl)]-2-oxopropanoate ⇌ L-3-cyclohex-2'-enylalanine + a deaminated amine donor in the intracellular. MNXR62456_i (EC 2.6.1.-), no gene assigned.
- H(+) + 2 CoA + CO(2) + salinosporamide A ⇌ chloroethylmalonyl-CoA + L-3-cyclohex-2'-enylalanine + acetyl-CoA(4-) in the intracellular. MNXR62457_i, no gene assigned.
- NADH(2-) + 4-chloro-crotonyl-CoA + CO(2) ⇌ chloroethylmalonyl-CoA + NAD(+) in the intracellular. MNXR21672_i (EC 1.1.1.-), no gene assigned.
- H(+) + NADH(2-) + lipoamide ⇌ (R)-dihydrolipoamide + NAD(+) in the intracellular. Dihydrolipoamide:NAD+ oxidoreductase (EC 1.8.1.4), encoded by MetaCyc_GJTG_900_MONOMER or MetaCyc_GJTG_4146_MONOMER.
- H(+) + NADH(2-) + a trans-delta2-cis-cis-delta7-19-C38:3-[acp] ⇌ a cis,cis-delta7,19-C38:2-[acp] + NAD(+) in the intracellular. MNXR64050_i (EC 1.3.1.-), no gene assigned.
- H(+) + NADH(2-) + a trans-delta2-cis,cis-5,17-C36:3-[acp] ⇌ a cis,cis-delta5,17-C36:2-[acp] + NAD(+) in the intracellular. MNXR64027_i (EC 1.3.1.-), no gene assigned.
- a cis,cis-delta5,17-C36:2-[acp] + a malonyl-[acp] ⇌ a cis,cis-delta7,19-3-oxo-C38:2-[acp] + CO(2) + holo-[acyl-carrier protein] in the intracellular. MNXR64088_i (EC 2.3.1.179), no gene assigned.
- H(+) + a cis,cis-delta7,19-3-oxo-C38:2-[acp] + NADPH ⇌ a cis,cis-delta7,19-3-hydroxyC38:2-[acp] + NADP(+) in the intracellular. MNXR64040_i (EC 1.1.1.100), encoded by MetaCyc_GJTG_2043_MONOMER or MetaCyc_GJTG_2736_MONOMER or MetaCyc_GJTG_4460_MONOMER.
- a cis,cis-delta7,19-3-hydroxyC38:2-[acp] ⇌ a trans-delta2-cis-cis-delta7-19-C38:3-[acp] + H2O in the intracellular. MNXR24491_i, no gene assigned.
- 3 H(+) + NADP(+) + divinyl protochlorophyllide a ⇌ NADPH + 131-oxo-magnesium-protoporphyrin IX 13-monomethyl ester in the intracellular. MNXR37828_i (EC 1.14.13.-), no gene assigned.
- 3 H(+) + NADP(+) + 131-oxo-magnesium-protoporphyrin IX 13-monomethyl ester ⇌ NADPH + 131-hydroxy-magnesium-protoporphyrin IX 13-monomethyl ester in the intracellular. MNXR37827_i (EC 1.14.13.-), no gene assigned.
- H2O + NADPH + magnesium-protoporphyrin IX 13-monomethyl ester ⇌ 3 H(+) + NADP(+) + 131-hydroxy-magnesium-protoporphyrin IX 13-monomethyl ester in the intracellular. MNXR52397_i (EC 1.14.13.-), no gene assigned.
- H(+) + (S)-2-hydroxy-2-ethyl-3-oxobutanoate + NADPH ⇌ (2R,3R)-2,3-dihydroxy-3-methylpentanoate + NADP(+) in the intracellular. MNXR3146_i (EC 1.1.1.86), encoded by MetaCyc_GJTG_3337_MONOMER.
- H(+) + a quinone + NADPH ⇌ a quinol + NADP(+) in the intracellular. NADPH:quinone oxidoreductase (EC 1.6.5.10, 1.6.5.2), encoded by MetaCyc_GJTG_207_MONOMER or MetaCyc_GJTG_1114_MONOMER or MetaCyc_GJTG_3638_MONOMER.
- a quinone + (S)-malate ⇌ a quinol + oxaloacetate in the intracellular. MNXR37177_i (EC 1.1.5.4), encoded by MetaCyc_GJTG_1386_MONOMER or MetaCyc_GJTG_2695_MONOMER or MetaCyc_GJTG_3174_MONOMER.
- CO(2) + phosphoenolpyruvate + IDP ⇌ ITP(3-) + oxaloacetate in the intracellular. MNXR62608_i (EC 4.1.1.32), encoded by MetaCyc_GJTG_2575_MONOMER or MetaCyc_GJTG_4518_MONOMER.
- H2O + oxaloacetate + propanoyl-CoA ⇌ H(+) + CoA + (2S,3S)-2-methylcitrate(3-) in the intracellular. MNXR61478_i (EC 2.3.3.5), encoded by MetaCyc_GJTG_4635_MONOMER.
- (Z)-but-2-ene-1,2,3-tricarboxylate + H2O ⇌ (2S,3S)-2-methylcitrate(3-) in the intracellular. MNXR33677_i (EC 4.2.1.79), encoded by MetaCyc_GJTG_4633_MONOMER.
- oxaloacetate + phosphate ⇌ bicarbonate + phosphoenolpyruvate in the intracellular. MNXR6776_i (EC 4.1.1.31), no gene assigned.
- pyruvate + glycerone phosphate ⇌ glycerone + phosphoenolpyruvate in the intracellular. Phosphoenolpyruvate:glycerone phosphotransferase (EC 2.7.1.121), encoded by MetaCyc_GJTG_194_MONOMER.
- a menaquinol + oxaloacetate ⇌ a menaquinone + (S)-malate in the intracellular. MNXR52452_i (EC 1.1.5.4), no gene assigned.
- H2O + trimethylamine + a menaquinone ⇌ H(+) + a menaquinol + trimethylamine N-oxide in the intracellular. MNXR52433_i (EC 1.7.2.3), encoded by MetaCyc_GJTG_3057_MONOMER.
- protoporphyrinogen(2-) + 3 a menaquinone ⇌ 3 a menaquinol + Protoporphyrin in the intracellular. MNXR63934_i (EC 1.3.5.3), no gene assigned.
- succinate(2-) + a menaquinone ⇌ a menaquinol + fumarate(2-) in the intracellular. MNXR52112_i (EC 1.3.5.4), encoded by MetaCyc_GJTG_4440_MONOMER.
- L-canavanine + fumarate(2-) ⇌ canavaninosuccinate in the intracellular. MNXR22505_i (EC 4.3.2.1), encoded by MetaCyc_GJTG_2356_MONOMER.
- H(+) + canavaninosuccinate + diphosphate(3-) + AMP ⇌ O-ureidohomoserine + ATP + L-aspartate(1-) in the intracellular. MNXR20784_i (EC 6.3.4.5), encoded by MetaCyc_GJTG_2355_MONOMER.
- carbamoyl phosphate(2-) + L-canaline ⇌ O-ureidohomoserine + phosphate in the intracellular. MNXR23556_i (EC 2.1.3.-), encoded by MetaCyc_GJTG_2353_MONOMER.
- an L-amino acid + L-aspartate(1-) ⇌ a dipetide with aspartate at N-terminal + H2O in the intracellular. MNXR36924_i (EC 3.4.13.21), encoded by MetaCyc_GJTG_2204_MONOMER or MetaCyc_GJTG_2923_MONOMER.
- H(+) + succinate(2-) + Iminoaspartate ⇌ L-aspartate(1-) + fumarate(2-) in the intracellular. MNXR55084_i (EC 1.4.3.-, 1.4.3.16), encoded by MetaCyc_GJTG_2687_MONOMER.
- a quinone + NADPH ⇌ NADP(+) + semiquinone in the intracellular. NADPH2:quinone oxidoreductase (EC 1.6.5.5), encoded by MetaCyc_GJTG_207_MONOMER or MetaCyc_GJTG_1114_MONOMER or MetaCyc_GJTG_3638_MONOMER.
- H(+) + a cis-delta9-3-oxo-C28:1-[acp] + NADPH ⇌ a cis-delta9-3-hydroxyC28:1-[acp] + NADP(+) in the intracellular. MNXR64035_i (EC 1.1.1.100), encoded by MetaCyc_GJTG_2043_MONOMER or MetaCyc_GJTG_2736_MONOMER or MetaCyc_GJTG_4460_MONOMER.
- a cis-delta9-3-hydroxyC28:1-[acp] ⇌ a trans-delta2-cis-delta9-C28:2-[acp] + H2O in the intracellular. MNXR24473_i, no gene assigned.
- H(+) + NADH(2-) + a trans-delta2-cis-delta9-C28:2-[acp] ⇌ a cis-delta9-C28:1-[acp] + NAD(+) in the intracellular. MNXR64042_i (EC 1.3.1.-), no gene assigned.
- a cis-delta11-3-oxo-C30:1-[acp] + CO(2) + holo-[acyl-carrier protein] ⇌ a cis-delta9-C28:1-[acp] + a malonyl-[acp] in the intracellular. MNXR64020_i (EC 2.3.1.41), no gene assigned.
- a cis,cis-delta3,15-C34:2-[acp] + a malonyl-[acp] ⇌ a cis,cis-delta5,17-3-oxo-C36:2-[acp] + CO(2) + holo-[acyl-carrier protein] in the intracellular. MNXR64030_i (EC 2.3.1.179), no gene assigned.
- H(+) + a cis,cis-delta5,17-3-oxo-C36:2-[acp] + NADPH ⇌ a cis,cis-delta5,17-3-hydroxyC36:2[acp] + NADP(+) in the intracellular. MNXR64058_i (EC 1.1.1.100), encoded by MetaCyc_GJTG_2043_MONOMER or MetaCyc_GJTG_2736_MONOMER or MetaCyc_GJTG_4460_MONOMER.
- a cis,cis-delta5,17-3-hydroxyC36:2[acp] ⇌ a trans-delta2-cis,cis-5,17-C36:3-[acp] + H2O in the intracellular. MNXR24532_i, no gene assigned.
- H(+) + a cis-delta11-3-oxo-C30:1-[acp] + NADPH ⇌ a cis-delta11-3-hydroxyC30:1-[acp] + NADP(+) in the intracellular. MNXR64021_i (EC 1.1.1.100), encoded by MetaCyc_GJTG_2043_MONOMER or MetaCyc_GJTG_2736_MONOMER or MetaCyc_GJTG_4460_MONOMER.
- a cis-delta11-3-hydroxyC30:1-[acp] ⇌ a trans-delta2-cis-delta11-C30:2-[acp] + H2O in the intracellular. MNXR24455_i, no gene assigned.
- H(+) + NADH(2-) + a trans-delta2-cis-delta11-C30:2-[acp] ⇌ a cis-delta11-C30:1-[acp] + NAD(+) in the intracellular. MNXR64032_i (EC 1.3.1.-), no gene assigned.
- a cis-delta11-C30:1-[acp] + a malonyl-[acp] ⇌ a cis-delta13-3-oxo-C32:1-[acp] + CO(2) + holo-[acyl-carrier protein] in the intracellular. MNXR64034_i (EC 2.3.1.41), no gene assigned.
- H(+) + a cis-delta13-3-oxo-C32:1-[acp] + NADPH ⇌ a cis-delta13-3-hydroxyC32:1-[acp] + NADP(+) in the intracellular. MNXR64039_i (EC 1.1.1.100), encoded by MetaCyc_GJTG_2043_MONOMER or MetaCyc_GJTG_2736_MONOMER or MetaCyc_GJTG_4460_MONOMER.
- a cis-delta13-3-hydroxyC32:1-[acp] ⇌ a trans-delta2-cis-delta13-C32:2-[acp] + H2O in the intracellular. MNXR24476_i, no gene assigned.
- H(+) + NADH(2-) + a trans-delta2-cis-delta13-C32:2-[acp] ⇌ a cis-delta13-C32:1-[acp] + NAD(+) in the intracellular. MNXR64044_i (EC 1.3.1.-), no gene assigned.
- a cis-delta13-C32:1-[acp] + a malonyl-[acp] ⇌ a cis-delta15-3-oxo-C34:1-[acp] + CO(2) + holo-[acyl-carrier protein] in the intracellular. MNXR64047_i (EC 2.3.1.41), no gene assigned.
- H(+) + a cis-delta15-3-oxo-C34:1-[acp] + NADPH ⇌ a cis-delta15-3-hydroxyC34:1-[acp] + NADP(+) in the intracellular. MNXR64051_i (EC 1.1.1.100), encoded by MetaCyc_GJTG_2043_MONOMER or MetaCyc_GJTG_2736_MONOMER or MetaCyc_GJTG_4460_MONOMER.
- H2O + a trans-delta2-cis-delta15-C34:2-[acp] ⇌ a cis-delta15-3-hydroxyC34:1-[acp] in the intracellular. MNXR24513_i, no gene assigned.
- H(+) + NADPH + a 3-oxo-palmitoyl-[acp] ⇌ an (R)-3-hydroxypalmitoyl-[acp] + NADP(+) in the intracellular. MNXR23882_i (EC 1.1.1.100), encoded by MetaCyc_GJTG_2043_MONOMER or MetaCyc_GJTG_2736_MONOMER or MetaCyc_GJTG_4460_MONOMER.
- H2O + a trans hexadecenoyl-[acp] ⇌ an (R)-3-hydroxypalmitoyl-[acp] in the intracellular. MNXR20008_i (EC 4.2.1.59), no gene assigned.
- H(+) + a cis-delta21-3-oxo-C40:1-[acp] + NADPH ⇌ a cis-delta21-3-hydroxyC40:1-[acp] + NADP(+) in the intracellular. MNXR64043_i (EC 1.1.1.100), encoded by MetaCyc_GJTG_2043_MONOMER or MetaCyc_GJTG_2736_MONOMER or MetaCyc_GJTG_4460_MONOMER.
- a cis-delta21-3-hydroxyC40:1-[acp] ⇌ a trans-delta2-cis-delta21-C40:2-[acp] + H2O in the intracellular. MNXR24502_i, no gene assigned.
- a cis,cis-delta3,21-C40:2-[acp] ⇌ a trans-delta2-cis-delta21-C40:2-[acp] in the intracellular. MNXR24546_i, no gene assigned.
- H(+) + a cis-delta19-3-oxo-C38:1-[acp] + NADPH ⇌ a cis-delta19-3-hydroxyC38:1-[acp] + NADP(+) in the intracellular. MNXR64012_i (EC 1.1.1.100), encoded by MetaCyc_GJTG_2043_MONOMER or MetaCyc_GJTG_2736_MONOMER or MetaCyc_GJTG_4460_MONOMER.
- a cis-delta19-3-hydroxyC38:1-[acp] ⇌ a trans-delta2-cis-delta19-C38:2-[acp] + H2O in the intracellular. MNXR24417_i, no gene assigned.
- H(+) + NADH(2-) + a trans-delta2-cis-delta19-C38:2-[acp] ⇌ a cis-delta19-C38:1-[acp] + NAD(+) in the intracellular. MNXR64015_i (EC 1.3.1.-), no gene assigned.
- a cis-delta19-C38:1-[acp] + a malonyl-[acp] ⇌ a cis-delta21-3-oxo-C40:1-[acp] + CO(2) + holo-[acyl-carrier protein] in the intracellular. MNXR64018_i (EC 2.3.1.41), encoded by MetaCyc_GJTG_2040_MONOMER or MetaCyc_GJTG_2042_MONOMER.
- H2O + a palmitoyl-[acp] ⇌ H(+) + palmitate + holo-[acyl-carrier protein] in the intracellular. MNXR37887_i (EC 3.1.2.14), no gene assigned.
- CO(2) + an acetoacetyl-[acp] + holo-[acyl-carrier protein] ⇌ acetyl-[acyl-carrier protein] + a malonyl-[acp] in the intracellular. MNXR47463_i (EC 2.3.1.41), encoded by MetaCyc_GJTG_1143_MONOMER or MetaCyc_GJTG_1888_MONOMER or MetaCyc_GJTG_2039_MONOMER or MetaCyc_GJTG_2040_MONOMER or MetaCyc_GJTG_2041_MONOMER or MetaCyc_GJTG_2042_MONOMER or MetaCyc_GJTG_2179_MONOMER or MetaCyc_GJTG_3591_MONOMER or MetaCyc_GJTG_4624_MONOMER.
- a 3-oxo-petroslinoyl-[acp] + CO(2) + holo-[acyl-carrier protein] ⇌ a Δ4-hexadecenoyl-[acp] + a malonyl-[acp] in the intracellular. MNXR37790_i, no gene assigned.
- a cis-Δ3-decenoyl-[acp] + a malonyl-[acp] ⇌ a 3-oxo-cis-Δ5-dodecenoyl-[acp] + CO(2) + holo-[acyl-carrier protein] in the intracellular. MNXR37931_i, no gene assigned.
- H(+) + a 3-oxo-cis-Δ5-dodecenoyl-[acp] + NADPH ⇌ a 3R-hydroxy cis Δ5-dodecenoyl-[acp] + NADP(+) in the intracellular. MNXR24130_i (EC 1.1.1.100), encoded by MetaCyc_GJTG_2043_MONOMER or MetaCyc_GJTG_2736_MONOMER or MetaCyc_GJTG_4460_MONOMER.
- a trans-Δ3-cis-Δ5-dodecenoyl-[acp] + H2O ⇌ a 3R-hydroxy cis Δ5-dodecenoyl-[acp] in the intracellular. MNXR24131_i (EC 4.2.1.59), no gene assigned.
- H(+) + a 3-oxo-cis-vaccenoyl-[acp] + NADPH ⇌ a (R)-3-hydroxy-cis-vaccenoyl-[acp] + NADP(+) in the intracellular. MNXR23892_i (EC 1.1.1.100), encoded by MetaCyc_GJTG_2043_MONOMER or MetaCyc_GJTG_2736_MONOMER or MetaCyc_GJTG_4460_MONOMER.
- a (R)-3-hydroxy-cis-vaccenoyl-[acp] ⇌ a cis-vaccen-2-enoyl-[acp] + H2O in the intracellular. MNXR23893_i (EC 4.2.1.59), no gene assigned.
- H(+) + a 3-oxo-cis-Δ7-tetradecenoyl-[acp] + NADPH ⇌ a 3R-hydroxy cis Δ7-tetradecenoyl-[acp] + NADP(+) in the intracellular. MNXR20965_i (EC 1.1.1.100), encoded by MetaCyc_GJTG_2043_MONOMER or MetaCyc_GJTG_2736_MONOMER or MetaCyc_GJTG_4460_MONOMER.
- a 3R-hydroxy cis Δ7-tetradecenoyl-[acp] ⇌ a trans-Δ3-cis-Δ7-tetradecenoyl-[acp] + H2O in the intracellular. MNXR20966_i (EC 4.2.1.59), no gene assigned.
- H(+) + a cis,cis-delta11,29-3-oxo-C48:2-[acp] + NADPH ⇌ a cis,cis-delta11,29-3-hydroxy C48:2-[acp] + NADP(+) in the intracellular. MNXR64085_i (EC 1.1.1.100), encoded by MetaCyc_GJTG_2043_MONOMER or MetaCyc_GJTG_2736_MONOMER or MetaCyc_GJTG_4460_MONOMER.
- a cis,cis-delta11,29-3-hydroxy C48:2-[acp] ⇌ a trans-delta2-cis,cis-delta11,29-C48:3-[acp] + H2O in the intracellular. MNXR24584_i, no gene assigned.
- H(+) + a 3-oxo-pimelyl-[acp] methyl ester + NADPH ⇌ a 3R-hydroxypimelyl-[acp] methyl ester + NADP(+) in the intracellular. MNXR21510_i (EC 1.1.1.100), encoded by MetaCyc_GJTG_2043_MONOMER or MetaCyc_GJTG_2736_MONOMER or MetaCyc_GJTG_4460_MONOMER.
- a 3R-hydroxypimelyl-[acp] methyl ester ⇌ an enoylpimelyl-[acp] methyl ester + H2O in the intracellular. MNXR21511_i (EC 4.2.1.59), no gene assigned.
- NADPH + a 3-oxo-behenoyl-[acp] ⇌ NADP(+) + a (R)-3-hydroxybehenoyl-[acp] in the intracellular. MNXR24442_i (EC 1.1.1.100), encoded by MetaCyc_GJTG_2043_MONOMER or MetaCyc_GJTG_2736_MONOMER or MetaCyc_GJTG_4460_MONOMER.
- H2O + a trans-docos-2-enoyl-[acp] ⇌ a (R)-3-hydroxybehenoyl-[acp] in the intracellular. MNXR24505_i (EC 4.2.1.-), no gene assigned.
- H(+) + a 3-oxo-stearoyl-[acp] + NADPH ⇌ a (R)-3-hydroxystearoyl-[acp] + NADP(+) in the intracellular. MNXR23932_i (EC 1.1.1.100), encoded by MetaCyc_GJTG_2043_MONOMER or MetaCyc_GJTG_2736_MONOMER or MetaCyc_GJTG_4460_MONOMER.
- a trans-octadec-2-enoyl-[acp] + H2O ⇌ a (R)-3-hydroxystearoyl-[acp] in the intracellular. MNXR23933_i (EC 4.2.1.59), no gene assigned.
- H(+) + a cis-delta5-3-oxo-C24:1-[acp] + NADPH ⇌ a cis-delta5-3-hydroxyC24:1-[acp] + NADP(+) in the intracellular. MNXR64080_i (EC 1.1.1.100), encoded by MetaCyc_GJTG_2043_MONOMER or MetaCyc_GJTG_2736_MONOMER or MetaCyc_GJTG_4460_MONOMER.
- a cis-delta5-3-hydroxyC24:1-[acp] ⇌ a trans-delta2-cis-delta5-C24:2-[acp] + H2O in the intracellular. MNXR24474_i, no gene assigned.
- H(+) + NADH(2-) + a trans-delta2-cis-delta5-C24:2-[acp] ⇌ a cis-delta5-C24:1-[acp] + NAD(+) in the intracellular. MNXR64022_i (EC 1.3.1.-), no gene assigned.
- a cis-delta5-C24:1-[acp] + a malonyl-[acp] ⇌ a cis-delta7-3-oxo-C26:1-[acp] + CO(2) + holo-[acyl-carrier protein] in the intracellular. MNXR64045_i (EC 2.3.1.41), no gene assigned.
- H(+) + a cis-delta7-3-oxo-C26:1-[acp] + NADPH ⇌ a cis-delta7-3-hydroxyC26:1-[acp] + NADP(+) in the intracellular. MNXR64052_i (EC 1.1.1.100), encoded by MetaCyc_GJTG_2043_MONOMER or MetaCyc_GJTG_2736_MONOMER or MetaCyc_GJTG_4460_MONOMER.
- a cis-delta7-3-hydroxyC26:1-[acp] ⇌ a trans-delta2-cis-delta7-C26:2-[acp] + H2O in the intracellular. MNXR24524_i, no gene assigned.
- H(+) + NADH(2-) + a trans-delta2-cis-delta7-C26:2-[acp] ⇌ a cis-delta7-C26:1-[acp] + NAD(+) in the intracellular. MNXR64054_i (EC 1.3.1.-), no gene assigned.
- a cis-delta7-C26:1-[acp] + a malonyl-[acp] ⇌ a cis-delta9-3-oxo-C28:1-[acp] + CO(2) + holo-[acyl-carrier protein] in the intracellular. MNXR64033_i (EC 2.3.1.41), encoded by MetaCyc_GJTG_2040_MONOMER or MetaCyc_GJTG_2042_MONOMER.
- a 3-oxo-cis-vaccenoyl-[acp] + CO(2) + holo-[acyl-carrier protein] ⇌ a palmitoleoyl-[acp] + a malonyl-[acp] in the intracellular. MNXR36778_i (EC 2.3.1.179), no gene assigned.
- H(+) + holo-[acyl-carrier protein] + malonyl-CoA ⇌ CoA + a malonyl-[acp] in the intracellular. MNXR62017_i (EC 2.3.1.39), encoded by MetaCyc_GJTG_1890_MONOMER or MetaCyc_GJTG_2045_MONOMER.
- CO(2) + a 3-oxo-hexanoyl-[acp] + holo-[acyl-carrier protein] ⇌ a butyryl-[acp] + a malonyl-[acp] in the intracellular. MNXR37880_i (EC 2.3.1.41), encoded by MetaCyc_GJTG_2040_MONOMER or MetaCyc_GJTG_2042_MONOMER.
- H(+) + NADH(2-) + a crotonyl-[acp] ⇌ a butyryl-[acp] + NAD(+) in the intracellular. MNXR23948_i (EC 1.3.1.9), no gene assigned.
- H(+) + a butyryl-[acp] + malonyl-CoA ⇌ CoA + CO(2) + a 3-oxo-hexanoyl-[acp] in the intracellular. MNXR63792_i (EC 2.3.1.41), encoded by MetaCyc_GJTG_2040_MONOMER or MetaCyc_GJTG_2042_MONOMER.
- H(+) + NADPH + a 3-oxo-hexanoyl-[acp] ⇌ an (R)-3-hydroxyhexanoyl-[acp] + NADP(+) in the intracellular. MNXR23864_i (EC 1.1.1.100), encoded by MetaCyc_GJTG_2043_MONOMER or MetaCyc_GJTG_2736_MONOMER or MetaCyc_GJTG_4460_MONOMER.
- H2O + a trans hex-2-enoyl-[acp] ⇌ an (R)-3-hydroxyhexanoyl-[acp] in the intracellular. MNXR23865_i (EC 4.2.1.59), no gene assigned.
- H(+) + NADPH + a 3-oxo-docosapentaenoyl [acp] ⇌ NADP(+) + 3R-hydroxy-docosapentaenoyl [acp] in the intracellular. MNXR62742_i (EC 1.1.1.100), encoded by MetaCyc_GJTG_2043_MONOMER or MetaCyc_GJTG_2736_MONOMER or MetaCyc_GJTG_4460_MONOMER.
- H(+) + a 3-oxo-cis-Δ9-hexadecenoyl-[acp] + NADPH ⇌ a 3R-hydroxy cis Δ9-hexadecenoyl-[acp] + NADP(+) in the intracellular. MNXR20969_i (EC 1.1.1.100), encoded by MetaCyc_GJTG_2043_MONOMER or MetaCyc_GJTG_2736_MONOMER or MetaCyc_GJTG_4460_MONOMER.